Glutathione metabolism in Lactobacillus sp. UBA5800
Subsystem of Lactobacillus sp. UBA5800 (Tjmoutinho/Lactobacillus), a genome-scale metabolic model of Lactobacillus sp. UBA5800. It holds 4 reactions and 4 genes.
The model file names no subsystems; reactions are grouped by the subsystem or pathway that their identifiers have in BiGG, VMH, KEGG or MetaCyc, so a group may be only a fragment of its pathway.

1. L-cysteinylglycine dipeptidase (rxn00650_c), EC 3.4.11.1, 3.4.11.2, 3.4.11.23
   H2O + Cys-Gly <-> Glycine + L-Cysteine  (cytosol)
   Genes: 1946727_._3_._peg_._79 or 1946727_._3_._peg_._442

2. glutathione gamma-glutamylaminopeptidase (rxn00350_c), EC 2.3.2.2, 3.4.19.13
   L-Glutamate + Cys-Gly -> H2O + GSH  (cytosol)

3. Glutathione:hydrogen-peroxide oxidoreductase (rxn00205_c), EC 1.11.1.9
   H2O2 + 2 GSH -> 2 H2O + Oxidized glutathione  (cytosol)
   Genes: 1946727_._3_._peg_._995 or 1946727_._3_._peg_._995

4. Thiosulfate:thiol sulfurtransferase (rxn06060_c), EC 2.8.1.3
   2 GSH + H2S2O3 <-> H+ + Sulfite + Oxidized glutathione + H2S  (cytosol)
   Genes: 1946727_._3_._peg_._761